One subsystem of AOryzifermentans (Anna-cell/mimeco), a genome-scale metabolic model of an organism or community that the file does not name: 6 reactions and 1 gene.

1. coniferyl alcohol:NADP+ oxidoreductase, EC 1.1.1.195
   NADP + Coniferol <=> H+ + NADPH + Ferulaldehyde  (cytosol)
   Genes: WP_089179168.1
   KEGG R02593; MetaNetX MNXR107603

2. cinnamyl-alcohol:NADP+ oxidoreductase, EC 1.1.1.195
   H+ + NADPH + Cinnamaldehyde <=> NADP + Styrylcarbinol  (cytosol)
   Genes: WP_089179168.1
   KEGG R03054; MetaNetX MNXR107916

3. Sinapyl alcohol:NADP+ oxidoreductase, EC 1.1.1.195
   H+ + NADPH + Sinapaldehyde <=> NADP + Sinapyl alcohol  (cytosol)
   Genes: WP_089179168.1
   KEGG R03918; MetaNetX MNXR108526

4. 4-Coumaryl alcohol:NADP+ oxidoreductase, EC 1.1.1.195
   H+ + NADPH + p-Coumaraldehyde <=> NADP + p-Coumaryl alcohol  (cytosol)
   Genes: WP_089179168.1

5. cinnamyl-alcohol:NADP+ oxidoreductase, EC 1.1.1.195
   H+ + NADPH + 5-Hydroxyconiferaldehyde <=> NADP + 5-Hydroxyconiferyl alcohol  (cytosol)
   Genes: WP_089179168.1
   KEGG R06570; MetaNetX MNXR110357

6. cinnamyl-alcohol:NADP+ oxidoreductase, EC 1.1.1.195
   H+ + NADPH + Caffeyl aldehyde <=> NADP + Caffeyl alcohol  (cytosol)
   Genes: WP_089179168.1

Subsystem: phenylpropanoid biosynthesis